Purine metabolism in an organism or community that the file does not name
Subsystem of iMK_draft04 (jdtibochab/sensitivityAnalysis), a genome-scale metabolic model of an organism or community that the file does not name. It holds 20 reactions and 34 genes.
The model file names no subsystems; reactions are grouped by the subsystem or pathway that their identifiers have in BiGG, VMH, KEGG or MetaCyc, so a group may be only a fragment of its pathway.

1. Adenylate kinase  mitochondrial, EC 2.7.4.3
   AMP C10H12N5O7P + ATP C10H12N5O13P3 → 2 ADP C10H12N5O10P2  (mitochondria)
   Genes: CylT005262-RA or CylT007779-RA or CylT016085-RA or CylT019037-RA or CylT019450-RA or CylT022174-RA

2. Adenine phosphoribosyltransferase, EC 2.4.2.7
   5-Amino-1-(5-Phospho-D-ribosyl)imidazole-4-carboxamide + Diphosphate ⇌ 5-Phospho-alpha-D-ribose 1-diphosphate + C04051  (cytosol)
   Genes: CylT005230-RA or CylT007798-RA or CylT021709-RA

3. GMP:diphosphate 5-phospho-alpha-D-ribosyltransferase, EC 2.4.2.22, 2.4.2.7, 2.4.2.8
   5-Phospho-alpha-D-ribose 1-diphosphate + Guanine + H+ ⇌ Diphosphate + GMP C10H12N5O8P  (cytosol)
   Genes: CylT018929-RA

4. Adenosine 3',5'-phosphate 5'-nucleotidohydrolase, nucleus, EC 3.1.4.17, 3.1.4.53
   H2O + CAMP → AMP + H+  (nucleus)
   Genes: CylT000676-RA

5. ATP:AMP phosphotransferase, chloroplast, EC 2.7.4.3
   AMP C10H12N5O7P + ATP C10H12N5O13P3 → 2 ADP C10H12N5O10P2  (chloroplast)
   Genes: CylT005262-RA or CylT007779-RA or CylT016085-RA or CylT019037-RA or CylT019450-RA or CylT022174-RA

6. ATP:dAMP phosphotransferase, chloroplast, EC 2.7.4.11, 2.7.4.13, 2.7.4.3
   ATP C10H12N5O13P3 + DAMP → ADP C10H12N5O10P2 + DADP  (chloroplast)
   Genes: CylT005262-RA or CylT007779-RA or CylT016085-RA or CylT019037-RA or CylT019450-RA or CylT022174-RA

7. ATP:dAMP phosphotransferase, mitochondria, EC 2.7.4.11, 2.7.4.13, 2.7.4.3
   ATP C10H12N5O13P3 + DAMP → ADP C10H12N5O10P2 + DADP  (mitochondria)
   Genes: CylT005262-RA or CylT007779-RA or CylT016085-RA or CylT019037-RA or CylT019450-RA or CylT022174-RA

8. Nucleoside-diphosphate kinase, mitochondria, EC 2.7.4.6
   ATP C10H12N5O13P3 + DADP → ADP C10H12N5O10P2 + DATP  (mitochondria)
   Genes: CylT002234-RA or CylT004545-RA or CylT007589-RA or CylT011031-RA or CylT013659-RA or CylT018575-RA or CylT019465-RA

9. ATP:dGDP phosphotransferase, mitochondria, EC 2.7.4.6
   ATP C10H12N5O13P3 + H+ + DGDP → ADP C10H12N5O10P2 + DGTP  (mitochondria)
   Genes: CylT002234-RA or CylT004545-RA or CylT007589-RA or CylT011031-RA or CylT013659-RA or CylT018575-RA or CylT019465-RA

10. ATP:GDP phosphotransferase, mitochondria, EC 2.7.4.6
   ATP C10H12N5O13P3 + H+ + GDP → ADP C10H12N5O10P2 + GTP  (mitochondria)
   Genes: CylT002234-RA or CylT004545-RA or CylT007589-RA or CylT011031-RA or CylT013659-RA or CylT018575-RA or CylT019465-RA

11. (S)(+)-allantoin amidohydrolase, EC 3.5.2.5
   H+ + H2O + Allantoin → Allantoate  (mitochondria)
   Genes: CylT003023-RA or CylT003024-RA

12. Bis(5'-adenosyl)-triphosphatase, EC 3.6.1.29
   H2O + P1,P3-Bis(5'-adenosyl) triphosphate → AMP + 2 H+ + ADP  (nucleus)
   Genes: CylT009114-RA

13. Guanosine 3'-diphosphate 5'-triphosphate 5'-phosphohydrolase, EC 3.6.1.11, 3.6.1.40
   Guanosine 3'-diphosphate 5'-triphosphate + H2O ⇌ 2 H+ + Phosphate + Guanosine 3',5'-bis(diphosphate)  (cytosol)
   Genes: CylT001481-RA

14. Guanylate cyclase, EC 4.6.1.1, 4.6.1.2
   GTP C10H12N5O14P3 → 3',5'-Cyclic GMP + Diphosphate + H+  (cytosol)
   Genes: CylT012681-RA or CylT017973-RA or CylT020026-RA or CylT020037-RA or CylT020048-RA or CylT025440-RA or CylT027253-RA or CylT028864-RA

15. Guanosine 3',5'-cyclic phosphate 5'-nucleotidohydrolase, EC 3.1.4.17, 3.1.4.35
   3',5'-Cyclic GMP + H2O → GMP C10H12N5O8P  (cytosol)
   Genes: CylT000676-RA

16. Guanylate cyclase, nucleus, EC 4.6.1.1, 4.6.1.2
   GTP → H+ + 3',5'-Cyclic GMP + Diphosphate  (nucleus)
   Genes: CylT012681-RA or CylT017973-RA or CylT020026-RA or CylT020037-RA or CylT020048-RA or CylT025440-RA or CylT027253-RA or CylT028864-RA

17. Guanosine 3',5'-cyclic phosphate 5'-nucleotidohydrolase, nucleus, EC 3.1.4.17, 3.1.4.35
   H2O + 3',5'-Cyclic GMP → H+ + GMP  (nucleus)
   Genes: CylT000676-RA

18. Hydroxyisourate hydrolase, EC 3.5.2.17
   H2O + 5-Hydroxyisourate → 5-Hydroxy-2-oxo-4-ureido-2,5-dihydro-1H-imidazole-5-carboxylate  (mitochondria)
   Genes: CylT005014-RA

19. IMP dehydrogenase, mitochondria, EC 1.1.1.205
   H2O + NAD+ + IMP → H+ + NADH + Xanthosine 5'-phosphate  (mitochondria)
   Genes: CylT005418-RA or CylT010940-RA or CylT013683-RA

20. ATP:IDP phosphotransferase, mitochondria, EC 2.7.4.6
   ATP C10H12N5O13P3 + IDP → ADP C10H12N5O10P2 + ITP  (mitochondria)
   Genes: CylT002234-RA or CylT004545-RA or CylT007589-RA or CylT011031-RA or CylT013659-RA or CylT018575-RA or CylT019465-RA